Miscellaneous in an organism or community that the file does not name
Subsystem of MODEL1603150001 (MetabolicXploration/MetXNetHub.jl), a genome-scale metabolic model of an organism or community that the file does not name. It holds 3 reactions and 15 genes.

1. carboxylic acid dissociation (H2CO3D)
   CO2 + H2O <-> H+ + hydrogencarbonate  (cytoplasm)
   Genes: ((((((((g1368 or g1371) or g1372) or g1373) or g1374) or g1375) or g1380) or g1381) or g1383) or g14914

2. carboxylic acid dissociation (H2CO3Dm)
   H2O + CO2 <-> hydrogencarbonate + H+  (mitochondrion)
   Genes: g1377 or g1378

3. inorganic diphosphatase, endoplasmic reticulum (PPAer), EC 3.6.1.1
   diphosphate(3-) + H2O -> H+ + 2 phosphate  (endoplasmic reticulum)
   Genes: (g24861 or g28906) or g4056

Genes: g1368, g1371, g1372, g1373, g1374, g1375, g1380, g1381, g1383, g14914, g1377, g1378, g24861, g28906, g4056